2-Oxocarboxylic acid metabolism - Paraburkholderia kirstenboschensis
KEGG pathway pkf01210
Organism: Paraburkholderia kirstenboschensis (Prokaryotes > Bacteria > Betaproteobacteria > Paraburkholderia)
Projected from a reference pathway through KEGG orthologs, so not all of it need apply to this organism.
Class: Pathway map

[Valine/isoleucine biosynthesis, pyruvate => valine / 2-oxobutanoate => isoleucine (module M00019, complete in this genome)]
1. Pyruvate => (S)-2-Acetolactate. (S)-2-Acetolactate + CO2 <=> 2 Pyruvate (R00226, EC 2.2.1.6). Catalysed by acetolactate synthase I/II/III large subunit: RW095_34745, RW095_40295, RW095_40795; acetolactate synthase I/III small subunit: ilvN (RW095_40800).
2. (S)-2-Acetolactate <=> 3-Hydroxy-3-methyl-2-oxobutanoic acid (R05071, EC 1.1.1.86). Catalysed by ketol-acid reductoisomerase: ilvC (RW095_40805).
3. 3-Hydroxy-3-methyl-2-oxobutanoic acid => (R)-2,3-Dihydroxy-3-methylbutanoate. (R)-2,3-Dihydroxy-3-methylbutanoate + NADP+ <=> 3-Hydroxy-3-methyl-2-oxobutanoic acid + NADPH + H+ (R04440, EC 1.1.1.86). Catalysed by ketol-acid reductoisomerase: ilvC.
* Alternative to steps 2-3: (S)-2-Acetolactate => (R)-2,3-Dihydroxy-3-methylbutanoate. (R)-2,3-Dihydroxy-3-methylbutanoate + NADP+ <=> (S)-2-Acetolactate + NADPH + H+ (R04439, EC 1.1.1.86). Catalysed by ketol-acid reductoisomerase: ilvC.
4. (R)-2,3-Dihydroxy-3-methylbutanoate => 3-Methyl-2-oxobutanoic acid. (R)-2,3-Dihydroxy-3-methylbutanoate <=> 3-Methyl-2-oxobutanoic acid + H2O (R04441, EC 4.2.1.9). Catalysed by dihydroxy-acid dehydratase: ilvD (RW095_09355), ilvD (RW095_39390).
5. 3-Methyl-2-oxobutanoic acid <=> L-Valine. L-Valine + 2-Oxoglutarate <=> 3-Methyl-2-oxobutanoic acid + L-Glutamate (R01214, EC 2.6.1.42). Catalysed by branched-chain amino acid aminotransferase: RW095_32060.
6. New starting compound: 2-Oxobutanoate => (S)-2-Aceto-2-hydroxybutanoate. Pyruvate + 2-Oxobutanoate <=> (S)-2-Aceto-2-hydroxybutanoate + CO2 (R08648, EC 2.2.1.6). Catalysed by acetolactate synthase I/II/III large subunit: RW095_34745, RW095_40295, RW095_40795; acetolactate synthase I/III small subunit: ilvN.
7. (S)-2-Aceto-2-hydroxybutanoate <=> (R)-3-Hydroxy-3-methyl-2-oxopentanoate (R05069, EC 1.1.1.86). Catalysed by ketol-acid reductoisomerase: ilvC.
8. (R)-3-Hydroxy-3-methyl-2-oxopentanoate => (R)-2,3-Dihydroxy-3-methylpentanoate. (R)-2,3-Dihydroxy-3-methylpentanoate + NADP+ <=> (R)-3-Hydroxy-3-methyl-2-oxopentanoate + NADPH + H+ (R05068, EC 1.1.1.86). Catalysed by ketol-acid reductoisomerase: ilvC.
9. (R)-2,3-Dihydroxy-3-methylpentanoate => (S)-3-Methyl-2-oxopentanoic acid. (R)-2,3-Dihydroxy-3-methylpentanoate <=> (S)-3-Methyl-2-oxopentanoic acid + H2O (R05070, EC 4.2.1.9). Catalysed by dihydroxy-acid dehydratase: ilvD.
10. (S)-3-Methyl-2-oxopentanoic acid <=> L-Isoleucine. L-Isoleucine + 2-Oxoglutarate <=> (S)-3-Methyl-2-oxopentanoic acid + L-Glutamate (R02199, EC 2.6.1.42). Catalysed by branched-chain amino acid aminotransferase: RW095_32060.

[Citrate cycle, first carbon oxidation, oxaloacetate => 2-oxoglutarate (module M00010, complete in this genome)]
1. Oxaloacetate + Acetyl-CoA => Citrate. Citrate + CoA <=> Acetyl-CoA + H2O + Oxaloacetate (R00351, EC 2.3.3.1, 2.3.3.5). Catalysed by citrate synthase: RW095_02060, gltA (RW095_15715), RW095_31470; 2-methylcitrate synthase: prpC (RW095_12235), prpC (RW095_15670).
2. Citrate => Isocitrate. Citrate <=> cis-Aconitate + H2O (R01325, EC 4.2.1.3). Catalysed by aconitate hydratase: acnA (RW095_15655). Then: Isocitrate <=> cis-Aconitate + H2O (R01900, EC 4.2.1.3). Catalysed by aconitate hydratase: acnA. Alternatively: Citrate <=> Isocitrate (R01324, EC 4.2.1.3). Catalysed by aconitate hydratase: acnA.
3. Isocitrate => 2-Oxoglutarate. Isocitrate + NADP+ <=> Oxalosuccinate + NADPH + H+ (R01899, EC 1.1.1.42). Catalysed by isocitrate dehydrogenase: RW095_13100, icd (RW095_31395). Then: Oxalosuccinate <=> 2-Oxoglutarate + CO2 (R00268, EC 1.1.1.42). Catalysed by isocitrate dehydrogenase: RW095_13100, icd. Alternatively: Isocitrate + NADP+ <=> 2-Oxoglutarate + CO2 + NADPH + H+ (R00267, EC 1.1.1.42). Catalysed by isocitrate dehydrogenase: RW095_13100, icd.

[Ornithine biosynthesis, glutamate => ornithine (module M00028, complete in this genome)]
1. L-Glutamate => N-Acetyl-L-glutamate. Acetyl-CoA + L-Glutamate <=> CoA + N-Acetyl-L-glutamate (R00259, EC 2.3.1.1). Catalysed by glutamate N-acetyltransferase / amino-acid N-acetyltransferase: argJ (RW095_32915); amino-acid N-acetyltransferase: argA (RW095_25085).
2. N-Acetyl-L-glutamate => N-Acetyl-L-glutamate 5-phosphate. ATP + N-Acetyl-L-glutamate <=> ADP + N-Acetyl-L-glutamate 5-phosphate (R02649, EC 2.7.2.8). Catalysed by acetylglutamate kinase: argB (RW095_35550).
3. N-Acetyl-L-glutamate 5-phosphate => N-Acetyl-L-glutamate 5-semialdehyde. N-Acetyl-L-glutamate 5-semialdehyde + Orthophosphate + NADP+ <=> N-Acetyl-L-glutamate 5-phosphate + NADPH + H+ (R03443, EC 1.2.1.38). Catalysed by N-acetyl-gamma-glutamyl-phosphate reductase: argC (RW095_34070).
4. N-Acetyl-L-glutamate 5-semialdehyde => N-Acetylornithine. N-Acetylornithine + 2-Oxoglutarate <=> N-Acetyl-L-glutamate 5-semialdehyde + L-Glutamate (R02283, EC 2.6.1.11). Catalysed by acetylornithine/N-succinyldiaminopimelate aminotransferase: RW095_31255.
5. N-Acetylornithine => L-Ornithine. N-Acetylornithine + H2O <=> Acetate + L-Ornithine (R00669, EC 3.5.1.16). Catalysed by acetylornithine deacetylase: argE (RW095_04985), argE (RW095_27560), argE (RW095_30665). Alternatively: N-Acetylornithine + L-Glutamate <=> L-Ornithine + N-Acetyl-L-glutamate (R02282, EC 2.3.1.35). Catalysed by glutamate N-acetyltransferase / amino-acid N-acetyltransferase: argJ.

[Leucine biosynthesis, 2-oxoisovalerate => 2-oxoisocaproate (module M00432, complete in this genome)]
1. 3-Methyl-2-oxobutanoic acid + Acetyl-CoA => alpha-Isopropylmalate. alpha-Isopropylmalate + CoA <=> Acetyl-CoA + 3-Methyl-2-oxobutanoic acid + H2O (R01213, EC 2.3.3.13). Catalysed by 2-isopropylmalate synthase: leuA (RW095_24805), RW095_40825.
2. alpha-Isopropylmalate => (2R,3S)-3-Isopropylmalate. alpha-Isopropylmalate <=> 2-Isopropylmaleate + H2O (R03968, EC 4.2.1.33). Catalysed by 3-isopropylmalate/(R)-2-methylmalate dehydratase large subunit: leuC (RW095_02080), leuC (RW095_16110); 3-isopropylmalate/(R)-2-methylmalate dehydratase small subunit: leuD (RW095_02085), leuD (RW095_16120). Then: (2R,3S)-3-Isopropylmalate <=> 2-Isopropylmaleate + H2O (R04001, EC 4.2.1.33). Catalysed by 3-isopropylmalate/(R)-2-methylmalate dehydratase large subunit: leuC; 3-isopropylmalate/(R)-2-methylmalate dehydratase small subunit: leuD.
3. (2R,3S)-3-Isopropylmalate => 4-Methyl-2-oxopentanoate. (2R,3S)-3-Isopropylmalate + NAD+ <=> (2S)-2-Isopropyl-3-oxosuccinate + NADH + H+ (R04426, EC 1.1.1.85). Catalysed by 3-isopropylmalate dehydrogenase: leuB (RW095_16125). Then: 4-Methyl-2-oxopentanoate + CO2 <=> (2S)-2-Isopropyl-3-oxosuccinate (R01652). Non-enzymatic.

[Isoleucine biosynthesis, pyruvate => 2-oxobutanoate (module M00535, partly present)]
1. Pyruvate => (R)-2-Methylmalate. Reaction R07399. No gene is listed for this step.
2. (R)-2-Methylmalate => 2-Methylmaleate. (R)-2-Methylmalate <=> 2-Methylmaleate + H2O (R03896, EC 4.2.1.35). Catalysed by 3-isopropylmalate/(R)-2-methylmalate dehydratase large subunit: leuC; 3-isopropylmalate/(R)-2-methylmalate dehydratase small subunit: leuD.
3. 2-Methylmaleate => D-erythro-3-Methylmalate. 2-Methylmaleate + H2O <=> D-erythro-3-Methylmalate (R03898, EC 4.2.1.35). Catalysed by 3-isopropylmalate/(R)-2-methylmalate dehydratase large subunit: leuC; 3-isopropylmalate/(R)-2-methylmalate dehydratase small subunit: leuD.
4. D-erythro-3-Methylmalate => 2-Oxobutanoate. 2-Oxobutanoate + CO2 + NADH + H+ <=> D-erythro-3-Methylmalate + NAD+ (R00994, EC 1.1.1.85). Catalysed by 3-isopropylmalate dehydrogenase: leuB.

[Further reactions]
* L-Aspartate => 4-Phospho-L-aspartate. ATP + L-Aspartate <=> ADP + 4-Phospho-L-aspartate (R00480, EC 2.7.2.4). Catalysed by aspartate kinase: RW095_25635.
* 4-Phospho-L-aspartate => L-Aspartate 4-semialdehyde. L-Aspartate 4-semialdehyde + Orthophosphate + NADP+ <=> 4-Phospho-L-aspartate + NADPH + H+ (R02291, EC 1.2.1.11). Catalysed by aspartate-semialdehyde dehydrogenase: asd (RW095_16130).
* 2-Oxoglutarate <=> L-Glutamate. L-Alanine + 2-Oxoglutarate <=> Pyruvate + L-Glutamate (R00258, EC 2.6.1.2). Catalysed by alanine-synthesizing transaminase: RW095_27225.
* 2-Oxoglutarate => Succinyl-CoA. 2-Oxoglutarate + CoA + NAD+ <=> Succinyl-CoA + CO2 + NADH + H+ (R08549, EC 1.2.1.105). Catalysed by 2-oxoglutarate dehydrogenase E1 component: RW095_17360, RW095_29595; dihydrolipoyl dehydrogenase: lpdA (RW095_25210), lpdA (RW095_29585); 2-oxoglutarate dehydrogenase E2 component (dihydrolipoamide succinyltransferase): odhB (RW095_29590).
* 2-Oxoadipate => Glutaryl-CoA. 2-Oxoadipate + CoA + NAD+ <=> Glutaryl-CoA + CO2 + NADH + H+ (R01933, EC 1.2.1.-). Catalysed by dihydrolipoyl dehydrogenase: lpdA; 2-oxoglutarate dehydrogenase E2 component (dihydrolipoamide succinyltransferase): odhB.
* 2-Oxoadipate <=> L-2-Aminoadipate. L-2-Aminoadipate + 2-Oxoglutarate <=> 2-Oxoadipate + L-Glutamate (R01939, EC 2.6.1.39). Catalysed by 2-aminoadipate transaminase: RW095_40120.
* Pyruvate => Acetyl-CoA. Pyruvate + CoA + NAD+ <=> Acetyl-CoA + CO2 + NADH + H+ (R00209, EC 1.2.1.104). Catalysed by pyruvate dehydrogenase E1 component: aceE (RW095_25200); dihydrolipoyl dehydrogenase: lpdA; pyruvate dehydrogenase E2 component (dihydrolipoyllysine-residue acetyltransferase): aceF (RW095_25205).
* 3-Methyl-2-oxobutanoic acid => 2-Methylpropanoyl-CoA. 3-Methyl-2-oxobutanoic acid + CoA + NAD+ <=> 2-Methylpropanoyl-CoA + CO2 + NADH + H+ (R01210, EC 1.2.1.25). Catalysed by dihydrolipoyl dehydrogenase: lpdA.
* 2-Oxobutanoate <=> (S)-2-Aminobutanoate. (S)-2-Aminobutanoate + 2-Oxoglutarate <=> 2-Oxobutanoate + L-Glutamate (R10991, EC 2.6.1.42). Catalysed by branched-chain amino acid aminotransferase: RW095_32060.
* (S)-3-Methyl-2-oxopentanoic acid => (S)-2-Methylbutanoyl-CoA. (S)-3-Methyl-2-oxopentanoic acid + CoA + NAD+ <=> (S)-2-Methylbutanoyl-CoA + CO2 + NADH + H+ (R03171, EC 1.2.1.25). Catalysed by dihydrolipoyl dehydrogenase: lpdA.
* alpha-Isopropylmalate => (2R,3S)-3-Isopropylmalate. (2R,3S)-3-Isopropylmalate <=> alpha-Isopropylmalate (R10170, EC 4.2.1.33). Catalysed by 3-isopropylmalate/(R)-2-methylmalate dehydratase large subunit: leuC; 3-isopropylmalate/(R)-2-methylmalate dehydratase small subunit: leuD.
* (2R,3S)-3-Isopropylmalate => 4-Methyl-2-oxopentanoate. (2R,3S)-3-Isopropylmalate + NAD+ <=> 4-Methyl-2-oxopentanoate + CO2 + NADH + H+ (R10052, EC 1.1.1.85). Catalysed by 3-isopropylmalate dehydrogenase: leuB.
* 4-Methyl-2-oxopentanoate <=> L-Leucine. L-Leucine + 2-Oxoglutarate <=> 4-Methyl-2-oxopentanoate + L-Glutamate (R01090, EC 2.6.1.42). Catalysed by branched-chain amino acid aminotransferase: RW095_32060.
* 4-Methyl-2-oxopentanoate => 3-Methylbutanoyl-CoA. 4-Methyl-2-oxopentanoate + CoA + NAD+ <=> 3-Methylbutanoyl-CoA + CO2 + NADH + H+ (R01651, EC 1.2.1.25). Catalysed by dihydrolipoyl dehydrogenase: lpdA.
* L-Alanine <=> Pyruvate. L-Alanine + Glyoxylate <=> Pyruvate + Glycine (R00369, EC 2.6.1.44, 2.6.1.-). Catalysed by alanine-glyoxylate transaminase / serine-glyoxylate transaminase / serine-pyruvate transaminase: RW095_15330; 2-aminoadipate transaminase: RW095_40120.
* 2-(2'-Methylthio)ethylmalic acid <=> 3-(2'-Methylthio)ethylmalic acid (R08620, EC 4.2.1.170). Catalysed by 3-isopropylmalate/(R)-2-methylmalate dehydratase large subunit: leuC.
* Links 2-Oxo-5-methylthiopentanoic acid and Homomethionine. 2-Oxo-5-methylthiopentanoic acid + L-Amino acid <=> Homomethionine + 2-Oxo acid (R08622, EC 2.6.1.-). Catalysed by branched-chain amino acid aminotransferase: RW095_32060.
* 2-(3'-Methylthio)propylmalic acid <=> 3-(3'-Methylthio)propylmalic acid (R08624, EC 4.2.1.170). Catalysed by 3-isopropylmalate/(R)-2-methylmalate dehydratase large subunit: leuC.
* Links 2-Oxo-6-methylthiohexanoic acid and Dihomomethionine. 2-Oxo-6-methylthiohexanoic acid + L-Amino acid <=> Dihomomethionine + 2-Oxo acid (R08626, EC 2.6.1.-). Catalysed by branched-chain amino acid aminotransferase: RW095_32060.
* 2-(4'-Methylthio)butylmalic acid <=> 3-(4'-Methylthio)butylmalic acid (R08628, EC 4.2.1.170). Catalysed by 3-isopropylmalate/(R)-2-methylmalate dehydratase large subunit: leuC.
* 2-(5'-Methylthio)pentylmalic acid <=> 3-(5'-Methylthio)pentylmalic acid (R08634, EC 4.2.1.170). Catalysed by 3-isopropylmalate/(R)-2-methylmalate dehydratase large subunit: leuC.
* 2-(6'-Methylthio)hexylmalic acid <=> 3-(6'-Methylthio)hexylmalic acid (R08641, EC 4.2.1.170). Catalysed by 3-isopropylmalate/(R)-2-methylmalate dehydratase large subunit: leuC.
* 2-(7'-Methylthio)heptylmalic acid <=> 3-(7'-Methylthio)heptylmalic acid (R08645, EC 4.2.1.170). Catalysed by 3-isopropylmalate/(R)-2-methylmalate dehydratase large subunit: leuC.

[Modules complete in this genome]
* Valine/isoleucine biosynthesis, pyruvate => valine / 2-oxobutanoate => isoleucine (M00019)
* Ornithine biosynthesis, glutamate => ornithine (M00028)
* Citrate cycle, first carbon oxidation, oxaloacetate => 2-oxoglutarate (M00010)
* Citrate cycle, second carbon oxidation, 2-oxoglutarate => oxaloacetate (M00011)
* Leucine biosynthesis, 2-oxoisovalerate => 2-oxoisocaproate (M00432)
* Pyruvate oxidation, pyruvate => acetyl-CoA (M00307)
